chitin derivatives degradation in an organism or community that the file does not name
Subsystem of ec042 (PaulineGHG/aucomana), a genome-scale metabolic model of an organism or community that the file does not name. It holds 3 reactions and 4 genes.

1. glucosamine-6-phosphate isomerase (GLUCOSAMINE-6-P-DEAMIN-RXN)
   α-D-glucosamine 6-phosphate + H2O <-> β-D-fructofuranose 6-phosphate + ammonium  (cytosol)
   Genes: EC042_0706

2. N-acetyl-D-glucosamine kinase (N-ACETYLGLUCOSAMINE-KINASE-RXN)
   N-Acetyl-D-glucosamine + ATP -> ADP + N-acetyl-D-glucosamine 6-phosphate + H+  (cytosol)
   Genes: EC042_1189

3. N-acetylglucosamine-6-phosphate deacetylase (NAG6PDEACET-RXN)
   N-acetyl-D-glucosamine 6-phosphate + H2O -> D-glucosamine 6-phosphate + acetate  (cytosol)
   Genes: (EC042_0705) or (EC042_3428)

Genes: EC042_0706, EC042_1189, EC042_0705, EC042_3428